# Glycerolipid metabolism - Xanthomonas hortorum
KEGG pathway xhr00561
Organism: Xanthomonas hortorum (Prokaryotes > Bacteria > other Gammaproteobacteria > Xanthomonas)
Projected from a reference pathway through KEGG orthologs, so not all of it need apply to this organism.
Class: Metabolism > Lipid metabolism

[Reactions]
- sn-Glycerol 3-phosphate => 1-Acyl-sn-glycerol 3-phosphate. sn-Glycerol 3-phosphate + Acyl-CoA <=> 1-Acyl-sn-glycerol 3-phosphate + CoA (R00851, EC 2.3.1.15). Catalysed by glycerol-3-phosphate O-acyltransferase: XJ27_14970.
- 1-Acyl-sn-glycerol 3-phosphate => Phosphatidate. Phosphatidate + CoA <=> 1-Acyl-sn-glycerol 3-phosphate + Acyl-CoA (R02241, EC 2.3.1.51). Catalysed by 1-acyl-sn-glycerol-3-phosphate acyltransferase: XJ27_14335.
- Glycerol => sn-Glycerol 3-phosphate. ATP + Glycerol <=> ADP + sn-Glycerol 3-phosphate (R00847, EC 2.7.1.30). Catalysed by glycerol kinase: XJ27_17600.
- 1,2-Diacyl-sn-glycerol => Phosphatidate. ATP + 1,2-Diacyl-sn-glycerol <=> ADP + Phosphatidate (R02240, EC 2.7.1.107). Catalysed by diacylglycerol kinase (ATP): XJ27_11145.
- D-Glyceraldehyde <=> D-Glycerate. D-Glyceraldehyde + NAD+ + H2O <=> D-Glycerate + NADH + H+ (R01752, EC 1.2.1.3). Catalysed by aldehyde dehydrogenase (NAD+): XJ27_10985.
- D-Glycerate => 2-Phospho-D-glycerate. D-Glycerate + ATP <=> 2-Phospho-D-glycerate + ADP (R08572, EC 2.7.1.165). Catalysed by glycerate 2-kinase: XJ27_15455.
- Glycerol <=> D-Glyceraldehyde. Glycerol + NADP+ <=> D-Glyceraldehyde + NADPH + H+ (R01041, EC 1.1.1.2). Catalysed by alcohol dehydrogenase (NADP+): XJ27_15760.
